Phosphatidylinositol phosphate metabolism in Homo sapiens
Subsystem of blankName (saracardoso/Metabolic_Models), a genome-scale metabolic model of Homo sapiens. It holds 8 reactions and 9 genes.

- H2O + phosphatidylinositol-4,5-bisphosphate <=> 1-phosphatidyl-1D-myo-inositol-5-phosphate + Pi in the nucleus. Phosphatidylinositol-3,4-Bisphosphate 4-Phosphatase (EC 3.1.3.66), no gene assigned. PMID 11756679, 7556092, 7567999, 9295334, 9356448.
- 1-phosphatidyl-1D-myo-inositol-5-phosphate + H2O => PI pool + Pi in the nucleus. Phosphatidylinositol-3,4,5-Trisphosphate 3-Phosphatase (EC 3.1.3.67), no gene assigned. PMID 7556092, 9367831. Closed in the default model.
- H2O + PI pool => H+ + inositol + phosphatidate-LD-PI pool in the cytosol. Phospholipase D (EC 3.1.4.4), encoded by PLD2. PMID 3135804. Closed in the default model.
- H2O + PI pool => H+ + inositol + phosphatidate-LD-PI pool in the endoplasmic reticulum. Phospholipase D (EC 3.1.4.4), encoded by PLD1. PMID 3135804. Closed in the default model.
- H2O + phosphatidylinositol-4,5-bisphosphate => Pi + 1-phosphatidyl-1D-myo-inositol-5-phosphate in the mitochondria. Phosphatidylinositol-3,4-Bisphosphate 4-Phosphatase (EC 3.1.3.66), encoded by OXSM. PMID 11756679, 7556092, 7567999, 9295334, 9356448. Closed in the default model.
- ATP + 1-phosphatidyl-1D-myo-inositol-5-phosphate => ADP + H+ + phosphatidylinositol-4,5-bisphosphate in the mitochondria. 1-Phosphatidylinositol 4-Kinase (EC 2.7.1.67), encoded by PI4KB or PI4KA. PMID 10358929, 11493657, 7961848, 9211928. Closed in the default model.
- ATP + phosphatidylinositol-3,5-bisphosphate => ADP + H+ + phosphatidylinositol-3,4,5-trisphosphate in the endoplasmic reticulum. 1-Phosphatidylinositol-4-Phosphate 5-Kinase (EC 2.7.1.68), encoded by PIP4K2A or PIP4K2C or PIP4K2B. PMID 10231032, 10358929, 11493657, 9211928. Closed in the default model.
- H2O + phosphatidylinositol-3,4,5-trisphosphate => phosphatidylinositol-3,5-bisphosphate + Pi in the endoplasmic reticulum. Phosphatidylinositol-3,4,5-Trisphosphate 3-Phosphatase (EC 3.1.3.67), encoded by TPTE2. PMID 7556092. Closed in the default model.